One subsystem of SRR9219842.asm1 (Gibbons-Lab/2021_microbiome_course_data), a genome-scale metabolic model of an organism or community that the file does not name: 23 reactions and 27 genes.
The model file names no subsystems; reactions are grouped by the subsystem or pathway that their identifiers have in BiGG, VMH, KEGG or MetaCyc, so a group may be only a fragment of its pathway.

1. GABA transport via ABC system  periplasm
   4-Aminobutanoate [periplasm] + ATP [cytosol] + H2O [cytosol] => 4-Aminobutanoate [cytosol] + ADP [cytosol] + H+ [cytosol] + Phosphate [cytosol]
   Genes: k141_1064_36 and k141_1202_30 and k141_395_6

2. L Alaninylglutamate  LalaLglu  transport via ABC system  periplasm
   L-alanine-L-glutamate [periplasm] + ATP [cytosol] + H2O [cytosol] => L-alanine-L-glutamate [cytosol] + ADP [cytosol] + H+ [cytosol] + Phosphate [cytosol]
   Genes: k141_435_3 and k141_435_4 and k141_435_5 and k141_435_6 and k141_435_7

3. L Alaninylhistidine  Ala His  transport via ABC system  periplasm
   L alaninylhistidine [periplasm] + ATP [cytosol] + H2O [cytosol] => ADP [cytosol] + L alaninylhistidine [cytosol] + H+ [cytosol] + Phosphate [cytosol]
   Genes: k141_435_3 and k141_435_4 and k141_435_5 and k141_435_6 and k141_435_7

4. L Alaninylleucine  Ala Leu  transport via ABC system  periplasm
   L alaninylleucine [periplasm] + ATP [cytosol] + H2O [cytosol] => ADP [cytosol] + L alaninylleucine [cytosol] + H+ [cytosol] + Phosphate [cytosol]
   Genes: k141_435_3 and k141_435_4 and k141_435_5 and k141_435_6 and k141_435_7

5. L Alaninylthreonine  Ala thr  transport via ABC system  periplasm
   L alaninylthreonine [periplasm] + ATP [cytosol] + H2O [cytosol] => ADP [cytosol] + L alaninylthreonine [cytosol] + H+ [cytosol] + Phosphate [cytosol]
   Genes: k141_435_3 and k141_435_4 and k141_435_5 and k141_435_6 and k141_435_7

6. L Alaninyltryptophan  Ala Trp  transport via ABC system  periplasm
   L alaninyltryptophan [periplasm] + ATP [cytosol] + H2O [cytosol] => ADP [cytosol] + L alaninyltryptophan [cytosol] + H+ [cytosol] + Phosphate [cytosol]
   Genes: k141_435_3 and k141_435_4 and k141_435_5 and k141_435_6 and k141_435_7

7. Carnosine transport via ABC system  periplasm
   ATP [cytosol] + L-Carnosine [periplasm] + H2O [cytosol] => ADP [cytosol] + L-Carnosine [cytosol] + H+ [cytosol] + Phosphate [cytosol]
   Genes: k141_435_3 and k141_435_4 and k141_435_5 and k141_435_6 and k141_435_7

8. D Ornithine transport via ABC system  periplasm
   ATP [cytosol] + H2O [cytosol] + D-Ornithine [periplasm] => ADP [cytosol] + H+ [cytosol] + D-Ornithine [cytosol] + Phosphate [cytosol]
   Genes: k141_507_17 and k141_703_54 and k141_703_55 and k141_703_56

9. D valine transport via ABC system  periplasm
   ATP [cytosol] + H2O [cytosol] + D Valine [periplasm] => ADP [cytosol] + H+ [cytosol] + Phosphate [cytosol] + D Valine [cytosol]
   Genes: k141_756_23 and k141_756_26 and k141_756_27 and k141_756_28 and k141_756_29

10. L Glycinylglutamine  Gly Gln  transport via ABC system  periplasm
   ATP [cytosol] + L glycinylglutamine [periplasm] + H2O [cytosol] => ADP [cytosol] + L glycinylglutamine [cytosol] + H+ [cytosol] + Phosphate [cytosol]
   Genes: k141_435_3 and k141_435_4 and k141_435_5 and k141_435_6 and k141_435_7

11. L Glycinylglutamate  Gly Glu  transport via ABC system  periplasm
   ATP [cytosol] + L glycinylglutamate [periplasm] + H2O [cytosol] => ADP [cytosol] + L glycinylglutamate [cytosol] + H+ [cytosol] + Phosphate [cytosol]
   Genes: k141_435_3 and k141_435_4 and k141_435_5 and k141_435_6 and k141_435_7

12. L Glycinilglycine  Gly Gly  transport via ABC system  periplasm
   ATP [cytosol] + Glycylglycine [periplasm] + H2O [cytosol] => ADP [cytosol] + Glycylglycine [cytosol] + H+ [cytosol] + Phosphate [cytosol]
   Genes: k141_435_3 and k141_435_4 and k141_435_5 and k141_435_6 and k141_435_7

13. L Glycinylmethionine  Gly Met  transport via ABC system  periplasm
   ATP [cytosol] + L Glycinylmethionine [periplasm] + H2O [cytosol] => ADP [cytosol] + L Glycinylmethionine [cytosol] + H+ [cytosol] + Phosphate [cytosol]
   Genes: k141_435_3 and k141_435_4 and k141_435_5 and k141_435_6 and k141_435_7

14. L Glycinilphenylalanin  Gly Phe  transport via ABC system  periplasm
   ATP [cytosol] + Glycylphenylalanine [periplasm] + H2O [cytosol] => ADP [cytosol] + Glycylphenylalanine [cytosol] + H+ [cytosol] + Phosphate [cytosol]
   Genes: k141_435_3 and k141_435_4 and k141_435_5 and k141_435_6 and k141_435_7

15. L Glycinylserine  Gly Ser  transport via ABC system  periplasm
   ATP [cytosol] + L glycinylserine [periplasm] + H2O [cytosol] => ADP [cytosol] + L glycinylserine [cytosol] + H+ [cytosol] + Phosphate [cytosol]
   Genes: k141_435_3 and k141_435_4 and k141_435_5 and k141_435_6 and k141_435_7

16. L Histidinylglycine  His Gly  transport via ABC system  periplasm
   ATP [cytosol] + H2O [cytosol] + L histidinylglycine [periplasm] => ADP [cytosol] + H+ [cytosol] + L histidinylglycine [cytosol] + Phosphate [cytosol]
   Genes: k141_435_3 and k141_435_4 and k141_435_5 and k141_435_6 and k141_435_7

17. L Histidinylhistidine  His His  transport via ABC system  periplasm
   ATP [cytosol] + H2O [cytosol] + L histidinylhistidine [periplasm] => ADP [cytosol] + H+ [cytosol] + L histidinylhistidine [cytosol] + Phosphate [cytosol]
   Genes: k141_435_3 and k141_435_4 and k141_435_5 and k141_435_6 and k141_435_7

18. L leucylleucine  leuleu  transport via ABC system  periplasm
   ATP [cytosol] + H2O [cytosol] + Leucylleucine [periplasm] => ADP [cytosol] + H+ [cytosol] + Leucylleucine [cytosol] + Phosphate [cytosol]
   Genes: k141_435_3 and k141_435_4 and k141_435_5 and k141_435_6 and k141_435_7

19. Phenylacetaldehyde transport via ABC system  periplasm
   ATP [cytosol] + H2O [cytosol] + Phenylacetaldehyde [periplasm] => ADP [cytosol] + H+ [cytosol] + Phenylacetaldehyde [cytosol] + Phosphate [cytosol]
   Genes: k141_745_131

20. Phenyl ethylamine transport via ABC system  periplasm
   ATP [cytosol] + H2O [cytosol] + Phenethylamine [periplasm] => ADP [cytosol] + H+ [cytosol] + Phenethylamine [cytosol] + Phosphate [cytosol]
   Genes: k141_745_131

21. Siroheme transport via ABC system  periplasm to cytosol
   ATP [cytosol] + H2O [cytosol] + Siroheme [periplasm] => ADP [cytosol] + H+ [cytosol] + Phosphate [cytosol] + Siroheme [cytosol]
   Genes: k141_658_12 and k141_658_13 and k141_658_17

22. Urea transport via ABC system (periplasm)
   ATP [cytosol] + H2O [cytosol] + Urea [periplasm] => ADP [cytosol] + H+ [cytosol] + Phosphate [cytosol] + Urea [cytosol]
   Genes: k141_756_26 and k141_756_28 and k141_756_29
   Rhea 32803, 32804; MetaNetX MNXR105155

23. Pentanesulfonate transport via ABC system  periplasm
   ATP [cytosol] + H2O [cytosol] + Pentanesulfonate [periplasm] => ADP [cytosol] + H+ [cytosol] + Pentanesulfonate [cytosol] + Phosphate [cytosol]
   Genes: (k141_143_91 and k141_143_93 and k141_143_94) or (k141_363_114 and k141_363_115 and k141_363_116)
   MetaNetX MNXR105297

Genes: k141_1064_36, k141_1202_30, k141_395_6, k141_435_3, k141_435_4, k141_435_5, k141_435_6, k141_435_7, k141_507_17, k141_703_54, k141_703_55, k141_703_56, k141_756_23, k141_756_26, k141_756_27, k141_756_28, k141_756_29, k141_745_131, k141_658_12, k141_658_13, k141_658_17, k141_143_91, k141_143_93, k141_143_94, k141_363_114, k141_363_115, k141_363_116

Subsystem: Transport, ABC system